2a-srb (ModelSEED/ProjectNotebooks): superpathway of chorismate metabolism
Organism: an organism or community that the file does not name
4 reactions.
The model file names no subsystems; reactions are grouped by the subsystem or pathway that their identifiers have in BiGG, VMH, KEGG or MetaCyc, so a group may be only a fragment of its pathway.

1. 1,4-dihydroxy-2-naphthoate octaprenyltransferase_c1, EC 2.5.1.74
   1-4-Dihydroxy-2-naphthoate + Farnesylfarnesylgeraniol => CO2 + PPi + 2-Demethylmenaquinol 8  (cytosol_1)

2. S-adenosylmethione:2-demthylmenaquinole methyltransferase (menaquinone 8), EC 2.1.1.163
   S-Adenosyl-L-methionine + 2-Demethylmenaquinol 8 => H+ + S-Adenosyl-homocysteine + Menaquinol 8  (cytosol_1)

3. 1,4-dihydroxy-2-naphthoate octaprenyltransferase_c2, EC 2.5.1.74
   Farnesylfarnesylgeraniol + 1-4-Dihydroxy-2-naphthoate => PPi + CO2 + 2-Demethylmenaquinol 8  (cytosol_2)

4. S-adenosylmethione:2-demthylmenaquinole methyltransferase (menaquinone 8), EC 2.1.1.163
   S-Adenosyl-L-methionine + 2-Demethylmenaquinol 8 => H+ + Menaquinol 8 + S-Adenosyl-homocysteine  (cytosol_2)